AGORA2 Escherichia coli PA48: Histidine metabolism
Organism: Escherichia coli PA48
13 reactions and 10 genes.

1. ATP phosphoribosyltransferase (ATPPRT), EC 2.4.2.17
   ATP + 5-Phospho-alpha-D-ribose 1-diphosphate => Diphosphate + 1-(5-Phosphoribosyl)-ATP  (cytosol)
   Genes: 1005513.3.2404_1.peg

2. phosphoribosyl-ATP pyrophosphatase (PRATPP), EC 3.6.1.31
   H2O + 1-(5-Phosphoribosyl)-ATP => H+ + Diphosphate + 1-(5-Phosphoribosyl)-AMP  (cytosol)
   Genes: 1005513.3.2411_5_4.peg

3. phosphoribosyl-AMP cyclohydrolase (PRAMPC), EC 3.5.4.19
   H2O + 1-(5-Phosphoribosyl)-AMP => 1-(5-Phosphoribosyl)-5-[(5-phosphoribosylamino)methylideneamino]imidazole-4-carboxamide  (cytosol)
   Genes: 1005513.3.2411_5_4.peg

4. 1-(5-phosphoribosyl)-5-[(5-phosphoribosylamino)methylideneamino)imidazole-4-carboxamide isomerase (PRMICI), EC 5.3.1.16
   1-(5-Phosphoribosyl)-5-[(5-phosphoribosylamino)methylideneamino]imidazole-4-carboxamide <=> 5-[(5-phospho-1-deoxyribulos-1-ylamino)methylideneamino]-1-(5-phosphoribosyl)imidazole-4-carboxamide  (cytosol)
   Genes: 1005513.3.2409_6.peg

5. Imidazole-glycerol-3-phosphate synthase (IG3PS), EC 2.4.2.-
   L-glutamine + 5-[(5-phospho-1-deoxyribulos-1-ylamino)methylideneamino]-1-(5-phosphoribosyl)imidazole-4-carboxamide => 5-Amino-1-(5-Phospho-D-ribosyl)imidazole-4-carboxamide + D-erythro-1-(Imidazol-4-yl)glycerol 3-phosphate + L-glutamate + H+  (cytosol)
   Genes: 1005513.3.2408_7.peg

6. imidazoleglycerol-phosphate dehydratase (IGPDH), EC 4.2.1.19
   D-erythro-1-(Imidazol-4-yl)glycerol 3-phosphate => H2O + 3-(Imidazol-4-yl)-2-oxopropyl phosphate  (cytosol)
   Genes: 1005513.3.2407_11_8.peg

7. Histidinol-phosphate aminotransferase (EC 2.6.1.9) (HSTPTr)
   2-Oxoglutarate + L-Histidinol phosphate <=> L-glutamate + 3-(Imidazol-4-yl)-2-oxopropyl phosphate  (cytosol)
   Genes: 1005513.3.2406_9.peg

8. histidinol-phosphatase (HISTP), EC 3.1.3.15
   H2O + L-Histidinol phosphate => L-Histidinol + phosphate  (cytosol)
   Genes: 1005513.3.2407_11_8.peg

9. histidinol dehydrogenase (HISTD), EC 1.1.1.23
   H2O + L-Histidinol + 2 NAD+ => 3 H+ + L-histidine + 2 NADH  (cytosol)
   Genes: 1005513.3.2405_15.peg

10. Histidase (HISD), EC 4.3.1.3
   L-histidine => Ammonium + Urocanate  (cytosol)
   Genes: BC52_RS28270

11. L-histidinol:NAD+ oxidoreductase (HISTDOX)
   L-Histidinol + NAD+ <=> H+ + L-Histidinal + NADH  (cytosol)
   Genes: BC52_RS12895

12. L-histidinal:NAD+ oxidoreductase (HISTLOX)
   H2O + L-Histidinal + NAD+ => 2 H+ + L-histidine + NADH  (cytosol)
   Genes: BC52_RS12895

13. iad[c] amidohydrolase (INHINDH), EC 3.5.1.4
   H2O + Indole-3-acetamide => indole-3-acetate + Ammonium  (cytosol)
   Genes: BC52_RS22810